One subsystem of Achromobacter xylosoxidans GCA_001276005.1 (cristalzucsd/Achromobacter_xylosoxidans), a genome-scale metabolic model of Achromobacter xylosoxidans: 35 reactions and 31 genes.
The model file names no subsystems; reactions are grouped by the subsystem or pathway that their identifiers have in BiGG, VMH, KEGG or MetaCyc, so a group may be only a fragment of its pathway.

1. Acetylornithine deacetylase, EC 3.5.1.16, 3.5.1.14
   N2-Acetyl-L-ornithine + H2O -> Acetate + Ornithine  (cytoplasm)
   Genes: G_KOQ22460__46__1 or G_KOQ24292__46__1
   Rhea 15941, 15942; KEGG R00669; MetaNetX MNXR95377

2. Ornithine carbamoyltransferase, EC 2.1.3.3
   Carbamoyl phosphate + Ornithine <-> L-Citrulline + H+ + Phosphate  (cytoplasm)
   Genes: G_KOQ23982__46__1
   Rhea 19514, 19516; KEGG R01398; MetaNetX MNXR102137

3. Argininosuccinate synthase, EC 6.3.4.5
   L-Citrulline + L-Aspartate + ATP -> H+ + N(omega)-(L-Arginino)succinate + Diphosphate + AMP  (cytoplasm)
   Genes: G_KOQ20363__46__1
   Rhea 10933, 10935; KEGG R01954; MetaNetX MNXR138060

4. Argininosuccinate lyase, EC 4.3.2.1
   N(omega)-(L-Arginino)succinate <-> L-Arginine + Fumarate  (cytoplasm)
   Genes: G_KOQ19830__46__1 or G_KOQ30962__46__1
   Rhea 24021, 24020; KEGG R01086; MetaNetX MNXR138059

5. Arginine decarboxylase, EC 4.1.1.19
   H+ + L-Arginine -> Agmatine + CO2  (cytoplasm)
   Genes: G_KOQ26884__46__1
   Rhea 17641, 17642; KEGG R00566; MetaNetX MNXR95940

6. Agmatinase, EC 3.5.3.11
   H2O + Agmatine -> Urea + Putrescine  (cytoplasm)
   Genes: G_KOQ30181__46__1
   Rhea 13929, 13931; KEGG R01157; MetaNetX MNXR95554

7. Putrescine Transaminase, EC 2.6.1.29, 2.6.1.82
   2-Oxoglutarate + Putrescine -> 4-Aminobutanal + L-Glutamate  (cytoplasm)
   Genes: G_KOQ23976__46__1
   Rhea 23817, 23819; KEGG R01155; MetaNetX MNXR103337

8. Aminobutyraldehyde dehydrogenase, EC 1.2.1.19, 1.2.1.3, 1.2.1.-
   4-Aminobutanal + Nicotinamide adenine dinucleotide + H2O -> 2 H+ + 4-Aminobutanoate + Nicotinamide adenine dinucleotide - reduced  (cytoplasm)
   Genes: G_KOQ19340__46__1
   Rhea 19108, 19105; KEGG R02549; MetaNetX MNXR95191

9. 4-aminobutyrate transaminase, EC 2.6.1.19
   2-Oxoglutarate + 4-Aminobutanoate -> L-Glutamate + Succinic semialdehyde  (cytoplasm)
   Genes: G_KOQ26654__46__1
   Rhea 23353, 23352; KEGG R01648; MetaNetX MNXR95186

10. Acetylornithine transaminase, EC 2.6.1.11
   2-Oxoglutarate + N2-Acetyl-L-ornithine <-> N-Acetyl-L-glutamate 5-semialdehyde + L-Glutamate  (cytoplasm)
   Genes: G_KOQ26271__46__1 or G_KOQ23976__46__1
   Rhea 18051, 18050; KEGG R02283; MetaNetX MNXR95388

11. N-acetyl-g-glutamyl-phosphate reductase, EC 1.2.1.38
   N-Acetyl-L-glutamate 5-semialdehyde + Phosphate + Nicotinamide adenine dinucleotide phosphate <-> H+ + Nicotinamide adenine dinucleotide phosphate - reduced + N-Acetyl-L-glutamyl 5-phosphate  (cytoplasm)
   Genes: G_KOQ26013__46__1 or G_KOQ28119__46__1 or G_KOQ28119__46__1
   Rhea 21590, 21591; KEGG R03443; MetaNetX MNXR95530

12. N-acetylglutamate synthase, EC 2.3.1.1
   Acetyl-CoA + L-Glutamate -> H+ + N-Acetyl-L-glutamate + Coenzyme A  (cytoplasm)
   Genes: G_KOQ22530__46__1 or G_KOQ22530__46__1
   Rhea 24295, 24292; KEGG R00259; MetaNetX MNXR95259

13. Acetylglutamate kinase, EC 2.7.2.8
   ATP + N-Acetyl-L-glutamate -> ADP + N-Acetyl-L-glutamyl 5-phosphate  (cytoplasm)
   Genes: G_KOQ30777__46__1
   Rhea 14632, 14631; KEGG R02649; MetaNetX MNXR95256

14. Glutamate 5-kinase, EC 2.7.2.11
   ATP + L-Glutamate -> ADP + L-Glutamate 5-phosphate  (cytoplasm)
   Genes: G_KOQ20378__46__1
   Rhea 14878, 14880; KEGG R00239; MetaNetX MNXR100277

15. Glutamate-5-semialdehyde dehydrogenase, EC 1.2.1.41
   H+ + Nicotinamide adenine dinucleotide phosphate - reduced + L-Glutamate 5-phosphate -> Phosphate + Nicotinamide adenine dinucleotide phosphate + L-Glutamate 5-semialdehyde  (cytoplasm)
   Genes: G_KOQ24064__46__1
   Rhea 19541, 19543; KEGG R03313; MetaNetX MNXR99896

16. L-glutamate 5-semialdehyde dehydratase (spontaneous)
   L-Glutamate 5-semialdehyde -> H+ + 1-Pyrroline-5-carboxylate + H2O  (cytoplasm)
   Genes: none (spontaneous)
   Rhea 28237, 28234; KEGG R03314; MetaNetX MNXR99897

17. 1-pyrroline-5-carboxylate dehydrogenase, EC 1.5.1.12, 1.2.1.88
   Nicotinamide adenine dinucleotide + 1-Pyrroline-5-carboxylate + 2 H2O -> H+ + L-Glutamate + Nicotinamide adenine dinucleotide - reduced  (cytoplasm)
   Genes: G_KOQ22082__46__1
   Rhea 16417, 16418; KEGG R00707; MetaNetX MNXR102301

18. Pyrroline-5-carboxylate reductase, EC 1.5.1.2
   2 H+ + 1-Pyrroline-5-carboxylate + Nicotinamide adenine dinucleotide phosphate - reduced -> Nicotinamide adenine dinucleotide phosphate + L-Proline  (cytoplasm)
   Genes: G_KOQ26147__46__1
   Rhea 14111, 14112; KEGG R01251; MetaNetX MNXR102302

19. Proline dehydrogenase (q8)
   Ubiquinone-8 + L-Proline -> H+ + Ubiquinol-8 + 1-Pyrroline-5-carboxylate  (cytoplasm)
   Genes: G_KOQ22082__46__1

20. Succinate-semialdehyde dehydrogenase (NAD), EC 1.2.1.16, 1.2.1.24
   Nicotinamide adenine dinucleotide + H2O + Succinic semialdehyde -> 2 H+ + Succinate + Nicotinamide adenine dinucleotide - reduced  (cytoplasm)
   Genes: G_KOQ26655__46__1
   Rhea 13218, 13219; KEGG R00713; MetaNetX MNXR104540

21. Succinate-semialdehyde dehydrogenase (NADP), EC 1.2.1.79, 1.2.1.16
   Nicotinamide adenine dinucleotide phosphate + H2O + Succinic semialdehyde -> 2 H+ + Succinate + Nicotinamide adenine dinucleotide phosphate - reduced  (cytoplasm)
   Genes: G_KOQ26655__46__1
   Rhea 13216, 13215; KEGG R00714; MetaNetX MNXR104541

22. Gamma-hydroxybutyrate dehydrogenase (NADH), EC 1.1.1.61
   H+ + Nicotinamide adenine dinucleotide - reduced + Succinic semialdehyde <-> Gamma-hydroxybutyrate + Nicotinamide adenine dinucleotide  (cytoplasm)
   Genes: G_KOQ19908__46__1
   Rhea 23948, 23950; KEGG R01644; MetaNetX MNXR100140

23. Spermidine synthase, EC 2.5.1.16
   S-Adenosylmethioninamine + Putrescine -> H+ + 5-Methylthioadenosine + Spermidine  (cytoplasm)
   Genes: G_KOQ24711__46__1
   Rhea 12724, 12721; KEGG R01920; MetaNetX MNXR95860

24. Spermidine acetyltransferase, EC 2.3.1.57
   Acetyl-CoA + Spermidine -> H+ + N1-Acetylspermidine + Coenzyme A  (cytoplasm)
   Genes: G_KOQ22300__46__1
   Rhea 28153, 28151; MetaNetX MNXR104491

25. Spermidine acetyltransferase (N8), EC 2.6.1.29, 2.3.1.57
   Acetyl-CoA + Spermidine -> H+ + N8-Acetylspermidine + Coenzyme A  (cytoplasm)
   Genes: G_KOQ22300__46__1
   Rhea 28272, 28273; MetaNetX MNXR104492

26. Glutathionylspermidine synthetase, EC 6.3.1.8, 6.3.1.9
   Reduced glutathione + ATP + Spermidine -> H+ + ADP + Phosphate + Glutathionylspermidine  (cytoplasm)
   Genes: G_KOQ29870__46__1
   Rhea 21272, 21273; KEGG R01917; MetaNetX MNXR100438

27. Glutathionylspermidine amidase, EC 3.5.1.-, 3.5.1.78
   Glutathionylspermidine + H2O -> Reduced glutathione + Spermidine  (cytoplasm)
   Genes: G_KOQ29870__46__1
   Rhea 17175, 17173; KEGG R01918; MetaNetX MNXR100437

28. Ornithine Decarboxylase, EC 4.1.1.17
   H+ + Ornithine -> Putrescine + CO2  (cytoplasm)
   Genes: G_KOQ26884__46__1
   Rhea 22964, 22967; KEGG R00670; MetaNetX MNXR102209

29. Succinylornithine transaminase, EC 2.6.1.81
   2-Oxoglutarate + N2-Succinyl-L-ornithine -> N2-Succinyl-L-glutamate 5-semialdehyde + L-Glutamate  (cytoplasm)
   Genes: G_KOQ26271__46__1
   Rhea 16954, 16953; KEGG R04217; MetaNetX MNXR104477

30. Succinylglutamic semialdehyde dehydrogenase, EC 1.2.1.71
   N2-Succinyl-L-glutamate 5-semialdehyde + Nicotinamide adenine dinucleotide + H2O -> 2 H+ + N2-Succinyl-L-glutamate + Nicotinamide adenine dinucleotide - reduced  (cytoplasm)
   Genes: G_KOQ29203__46__1
   Rhea 10813, 10812; KEGG R05049; MetaNetX MNXR104368

31. Carbamoyl-phosphate synthase (glutamine-hydrolysing), EC 6.3.5.5
   2 ATP + L-Glutamine + Bicarbonate + H2O -> 2 H+ + 2 ADP + Phosphate + L-Glutamate + Carbamoyl phosphate  (cytoplasm)
   Genes: G_KOQ21718__46__1 and G_KOQ21719__46__1
   Rhea 18635, 18633; KEGG R00575; MetaNetX MNXR96485

32. Arginine decarboxylase, EC 4.1.1.19
   H+ + L-Arginine -> Agmatine + CO2  (periplasm)
   Genes: G_KOQ26884__46__1
   Rhea 17641, 17642; KEGG R00566; MetaNetX MNXR95940

33. Aminopeptidase (pro-gly)
   L-Prolinylglycine + H2O -> Glycine + L-Proline  (cytoplasm)
   Genes: G_KOQ20230__46__1 or G_KOQ24662__46__1
   Rhea 28802, 28799; MetaNetX MNXR95829

34. Adenosylmethionine decarboxylase, EC 4.1.1.50
   H+ + S-Adenosyl-L-methionine -> S-Adenosylmethioninamine + CO2  (cytoplasm)
   Genes: G_KOQ24715__46__1
   Rhea 15982, 15983; KEGG R00178; MetaNetX MNXR95455

35. Aminopropylcadaverine synthase, EC 2.5.1.16
   1,5-Diaminopentane + S-Adenosylmethioninamine -> H+ + 5-Methylthioadenosine + N-3-aminopropyl-1,5-diaminopentane  (cytoplasm)
   Genes: G_KOQ24711__46__1
   Rhea 33387, 33389; KEGG R08359; MetaNetX MNXR95867

Genes: G_KOQ24064__46__1, G_KOQ23976__46__1, G_KOQ26654__46__1, G_KOQ26655__46__1, G_KOQ26884__46__1, G_KOQ26013__46__1, G_KOQ28119__46__1, G_KOQ24711__46__1, G_KOQ22460__46__1, G_KOQ24292__46__1, G_KOQ22082__46__1, G_KOQ22300__46__1, G_KOQ26147__46__1, G_KOQ23982__46__1, G_KOQ26271__46__1, G_KOQ29203__46__1, G_KOQ19830__46__1, G_KOQ30962__46__1, G_KOQ21718__46__1, G_KOQ21719__46__1, G_KOQ30777__46__1, G_KOQ19340__46__1, G_KOQ22530__46__1, G_KOQ20230__46__1, G_KOQ24662__46__1, G_KOQ19908__46__1, G_KOQ20363__46__1, G_KOQ20378__46__1, G_KOQ24715__46__1, G_KOQ30181__46__1, G_KOQ29870__46__1

Subsystem: Arginine and proline metabolism